# Streptomycin biosynthesis - Bacteroides fragilis 638R
KEGG pathway bfg00521
Organism: Bacteroides fragilis 638R (Prokaryotes > Bacteria > Bacteroidota > Bacteroides)
Derived from the reference map by orthology, which does not show that the pathway is active here.
Class: Metabolism > Biosynthesis of other secondary metabolites

Streptomycin is an aminocyclitol-aminoglycoside antibiotic produced by Streptomyces griseus. Streptomycin consists of aminocyclitol (streptidine), 6-deoxyhexose (streptose), and N-methyl-L-glucosamine moieties, which are formed by independent biosynthetic pathways. All of the moieties are derived from D-glucose. The streptidine moiety is synthesized via myo-inositol, which is then oxidized at C-1 and transaminated to give scyllo-inosamine. After phosphorylation, the compound is transamidinated by arginine. The same procedure is repeated at the C-3 position. The streptose moiety is made from D-glucose via a dTDP-glucose pathway. The exact biosynthetic route for the N-methyl-L-glucosamine moiety is unknown, though the biosynthetic gene cluster have been proposed.

## dTDP-L-Rha biosynthesis, Glc-1P => dTDP-L-Rha (module M00793, complete in this genome)
1. D-Glucose 1-phosphate => dTDP-glucose. dTTP + D-Glucose 1-phosphate <=> Diphosphate + dTDP-glucose (R02328, EC 2.7.7.24). Catalysed by glucose-1-phosphate thymidylyltransferase: BF638R_1539, BF638R_3474, BF638R_1076, BF638R_1864, rffH2 (BF638R_3529), BF638R_1454.
2. dTDP-glucose => dTDP-4-oxo-6-deoxy-D-glucose. dTDP-glucose <=> dTDP-4-oxo-6-deoxy-D-glucose + H2O (R06513, EC 4.2.1.46). Catalysed by dTDP-glucose 4,6-dehydratase: rffG (BF638R_3528).
3. dTDP-4-oxo-6-deoxy-D-glucose <=> dTDP-4-dehydro-beta-L-rhamnose (R06514, EC 5.1.3.13). Catalysed by dTDP-4-dehydrorhamnose 3,5-epimerase: BF638R_1545, BF638R_0781, BF638R_3473, rfbC2 (BF638R_2397).
4. dTDP-4-dehydro-beta-L-rhamnose => dTDP-L-rhamnose. dTDP-L-rhamnose + NADP+ <=> dTDP-4-dehydro-beta-L-rhamnose + NADPH + H+ (R02777, EC 1.1.1.133). Catalysed by dTDP-4-dehydrorhamnose reductase: BF638R_3753, BF638R_2307, rmlD (BF638R_1311), BF638R_1880.

## Further reactions
D-Glucose 1-phosphate <=> D-Glucose 6-phosphate (R08639, EC 5.4.2.2). Catalysed by phosphoglucomutase: BF638R_1493.
1D-myo-Inositol 3-phosphate => myo-Inositol. 1D-myo-Inositol 3-phosphate + H2O <=> myo-Inositol + Orthophosphate (R01187, EC 3.1.3.25). Catalysed by myo-inositol-1(or 4)-monophosphatase: suhB (BF638R_4269).
D-Glucose => D-Glucose 6-phosphate. ATP + D-Glucose <=> ADP + D-Glucose 6-phosphate (R00299, EC 2.7.1.1, 2.7.1.2). Catalysed by hexokinase: BF638R_2514; glucokinase: glcK (BF638R_0558), BF638R_1750.

## Compounds on the reference map, across all species
D-Glucose; D-Glucose 6-phosphate; D-Glucose 1-phosphate; myo-Inositol; Streptomycin; dTDP-4-dehydro-beta-L-rhamnose; 2,4,6/3,5-Pentahydroxycyclohexanone; dTDP-glucose; Streptidine 6-phosphate; Streptomycin 6-phosphate; 1-Amino-1-deoxy-scyllo-inositol; Dihydrostreptomycin 6-phosphate; 1-Amino-1-deoxy-scyllo-inositol 4-phosphate; 1-Guanidino-1-deoxy-scyllo-inositol 4-phosphate; 1D-1-Guanidino-3-amino-1,3-dideoxy-scyllo-inositol; dTDP-L-rhamnose; dTDP-L-dihydrostreptose; 1D-myo-Inositol 3-phosphate; 1-Guanidino-1-deoxy-scyllo-inositol; 1D-1-Guanidino-1-deoxy-3-dehydro-scyllo-inositol; O-(1->4)-alpha-L-Dihydrostreptosyl-streptidine 6-phosphate; NDP-N-methyl-L-glucosamine; N1-Amidinostreptamine 6-phosphate; dTDP-4-oxo-6-deoxy-D-glucose

## Modules complete in this genome
dTDP-L-Rha biosynthesis, Glc-1P => dTDP-L-Rha (M00793)

## Related pathways
Polyketide sugar unit biosynthesis; Neomycin, kanamycin and gentamicin biosynthesis
